De Novo Triacylglycerol Biosynthesis TG(18:4(6Z,9Z,12Z,15Z)/18:4(6Z,9Z,12Z,15Z)/22:1(13Z)) (SMP0067273, PW068283)

Organism: Mus musculus
Category: Metabolic

Reactions and transport:
1. NADH + Dihydroxyacetone phosphate + Hydrogen Ion => NAD + Glycerol 3-phosphate; catalysed by Glycerol-3-phosphate dehydrogenase [NAD(+)], cytoplasmic (Gpd1)
2. Glycerol 3-phosphate + Stearidonoyl-CoA => Coenzyme A + LPA(18:4(6Z,9Z,12Z,15Z)/0:0); catalysed by Glycerol-3-phosphate acyltransferase 1, mitochondrial (Gpam)
3. Transport: LPA(18:4(6Z,9Z,12Z,15Z)/0:0) [Mitochondrial Outer Membrane] => LPA(18:4(6Z,9Z,12Z,15Z)/0:0) [Endoplasmic Reticulum Membrane]
4. LPA(18:4(6Z,9Z,12Z,15Z)/0:0) + Stearidonoyl-CoA => Coenzyme A + PA(18:4(6Z,9Z,12Z,15Z)/18:4(6Z,9Z,12Z,15Z)); catalysed by 1-acyl-sn-glycerol-3-phosphate acyltransferase beta (Agpat2)
5. Water + PA(18:4(6Z,9Z,12Z,15Z)/18:4(6Z,9Z,12Z,15Z)) => DG(18:4(6Z,9Z,12Z,15Z)/18:4(6Z,9Z,12Z,15Z)/0:0) + Phosphate; catalysed by Phosphatidate phosphatase LPIN1 (Lpin1)
6. DG(18:4(6Z,9Z,12Z,15Z)/18:4(6Z,9Z,12Z,15Z)/0:0) + Erucoyl-CoA => Coenzyme A + TG(18:4(6Z,9Z,12Z,15Z)/18:4(6Z,9Z,12Z,15Z)/22:1(13Z)); catalysed by Diacylglycerol O-acyltransferase 1 (Dgat1)

Linked pathways:
Glycolysis via Dihydroxyacetone phosphate

Proteins:
Diacylglycerol O-acyltransferase 1 (Dgat1, Q9Z2A7); Glycerol-3-phosphate acyltransferase 1, mitochondrial (Gpam, Q61586); Phosphatidate phosphatase LPIN1 (Lpin1, Q91ZP3); 1-acyl-sn-glycerol-3-phosphate acyltransferase beta (Agpat2, Q8K3K7); Glycerol-3-phosphate dehydrogenase [NAD(+)], cytoplasmic (Gpd1, P13707)

Metabolites:
Coenzyme A; DG(18:4(6Z,9Z,12Z,15Z)/18:4(6Z,9Z,12Z,15Z)/0:0); Dihydroxyacetone phosphate; Erucoyl-CoA; Glycerol 3-phosphate; Hydrogen Ion; LPA(18:4(6Z,9Z,12Z,15Z)/0:0); NAD; NADH; PA(18:4(6Z,9Z,12Z,15Z)/18:4(6Z,9Z,12Z,15Z)); Phosphate; Stearidonoyl-CoA; TG(18:4(6Z,9Z,12Z,15Z)/18:4(6Z,9Z,12Z,15Z)/22:1(13Z)); Water

Summary:
A triglyceride (TG, triacylglycerol, TAG, or triacylglyceride) is an ester derived from glycerol and three fatty acids. Triglycerides are the main constituents of body fat in humans and other animals, as well as vegetable fat. They are also present in the blood to enable the bidirectional transference of adipose fat and blood glucose from the liver, and are a major component of human skin oils (Wikipedia). De novo biosynthesis of triglycerides is also known as the phosphatidic acid pathway, and it is mainly associated with the liver and adipose tissue. All membrane-localized enzymes are coloured dark green in the image. First, dihydroxyacetone phosphate (or glycerone phosphate) from glycolysis is used by the cytosolic enzyme glycerol-3-phosphate dehydrogenase [NAD(+)] to synthesize sn-glycerol 3-phosphate. Second, the mitochondrial outer membrane enzyme glycerol-3-phosphate acyltransferase esterifies an acyl-group to the sn-1 position of sn-glycerol 3-phosphate to form 1-acyl-sn-glycerol 3-phosphate (lysophosphatidic acid or LPA). The next three steps are localized to the endoplasmic reticulum membrane. The enzyme 1-acyl-sn-glycerol-3-phosphate acyltransferase converts LPA into phosphatidic acid (1,2-diacyl-sn-glycerol 3-phosphate) by esterifying an acyl-group to the sn-2 position of the glycerol backbone. Next, magnesium-dependent phosphatidate phosphatase catalyzes the conversion of phosphatidic acid into diacylglycerol. Last, the enzyme diacylglycerol O-acyltransferase synthesizes triacylglycerol from diacylglycerol and a fatty acyl-CoA.